1262910.0 (lanl/friendlyNets): Pyrimidine metabolism
Organism: Oscillibacter sp. CAG:155
61 reactions and 39 genes.
The model file names no subsystems; reactions are grouped by the subsystem or pathway that their identifiers have in BiGG, VMH, KEGG or MetaCyc, so a group may be only a fragment of its pathway.

1. ATP:CMP phosphotransferase (rxn00364_c0), EC 2.7.4.14, 2.7.4.25
   ATP + CMP + H+ ⇌ ADP + CDP  (cytosol)
   Genes: CDC74032.1 or CDC71577.1 or CDC70500.1 or CDC69344.1

2. 2'-Deoxycytidine diphosphate:oxidized-thioredoxin 2'-oxidoreductase (rxn06076_c0), EC 1.17.4.1
   CDP + trdrd → H2O + dCDP + trdox  (cytosol)

3. ATP:dCMP phosphotransferase (rxn01219_c0), EC 2.7.4.14, 2.7.4.25
   dCMP + ATP + H+ ⇌ dCDP + ADP  (cytosol)
   Genes: CDC74032.1 or CDC71577.1 or CDC70500.1 or CDC69344.1

4. dCTP:cytidine 5'-phosphotransferase (rxn01705_c0), EC 2.7.1.48
   dCTP + Cytidine ⇌ CMP + H+ + dCDP  (cytosol)
   Genes: CDC67967.1 or CDC69299.1 or CDC68442.1

5. dCTP:uridine 5'-phosphotransferase (rxn01674_c0), EC 2.7.1.48
   Uridine + dCTP ⇌ H+ + UMP + dCDP  (cytosol)
   Genes: CDC67967.1 or CDC69299.1 or CDC68442.1

6. dATP:uridine 5'-phosphotransferase (rxn01129_c0), EC 2.7.1.48
   dATP + Uridine ⇌ dADP + H+ + UMP  (cytosol)
   Genes: CDC67967.1 or CDC69299.1 or CDC68442.1

7. Uridine 5'-monophosphate phosphohydrolase (rxn00708_c0), EC 3.1.3.5
   H2O + UMP → Phosphate + Uridine  (cytosol)
   Genes: CDC68150.1 or CDC72167.1

8. dTTP:uridine 5'-phosphotransferase (rxn01516_c0), EC 2.7.1.48
   Uridine + TTP → H+ + UMP + dTDP  (cytosol)
   Genes: CDC67967.1 or CDC69299.1 or CDC68442.1

9. dGTP:uridine 5'-phosphotransferase (rxn01370_c0), EC 2.7.1.48
   dGTP + Uridine ⇌ H+ + UMP + dGDP  (cytosol)
   Genes: CDC67967.1 or CDC69299.1 or CDC68442.1

10. ATP:UMP phosphotransferase (rxn00119_c0), EC 2.7.4.14, 2.7.4.22, 2.7.4.4
   ATP + H+ + UMP ⇌ ADP + UDP  (cytosol)
   Genes: CDC69042.1

11. dUTP:uridine 5'-phosphotransferase (rxn01679_c0), EC 2.7.1.48
   Uridine + dUTP ⇌ H+ + UMP + dUDP  (cytosol)
   Genes: CDC67967.1 or CDC69299.1 or CDC68442.1

12. ITP:uridine 5'-phosphotransferase (rxn00715_c0), EC 2.7.1.48
   ITP + Uridine ⇌ H+ + IDP + UMP  (cytosol)
   Genes: CDC67967.1 or CDC69299.1

13. ITP:cytidine 5'-phosphotransferase (rxn00707_c0), EC 2.7.1.48
   ITP + Cytidine ⇌ IDP + CMP + H+  (cytosol)
   Genes: CDC67967.1 or CDC69299.1

14. dUTP:cytidine 5'-phosphotransferase (rxn01706_c0), EC 2.7.1.48
   dUTP + Cytidine ⇌ dUDP + CMP + H+  (cytosol)
   Genes: CDC67967.1 or CDC69299.1 or CDC68442.1

15. ATP:dUMP phosphotransferase (rxn01517_c0), EC 2.7.4.4, 2.7.4.9
   ATP + H+ + dUMP ⇌ ADP + dUDP  (cytosol)
   Genes: CDC70837.1

16. dGTP:cytidine 5'-phosphotransferase (rxn01510_c0), EC 2.7.1.48
   dGTP + Cytidine ⇌ CMP + H+ + dGDP  (cytosol)
   Genes: CDC67967.1 or CDC69299.1 or CDC68442.1

17. ATP:dTMP phosphotransferase (rxn01513_c0), EC 2.7.4.12, 2.7.4.13, 2.7.4.9
   ATP + H+ + dTMP ⇌ ADP + dTDP  (cytosol)
   Genes: CDC70837.1

18. ATP:dTDP phosphotransferase (rxn01512_c0), EC 2.7.4.6
   ATP + dTDP → ADP + TTP  (cytosol)

19. dTTP:cytidine 5'-phosphotransferase (rxn01515_c0), EC 2.7.1.48
   TTP + Cytidine → CMP + H+ + dTDP  (cytosol)
   Genes: CDC67967.1 or CDC69299.1 or CDC68442.1

20. UTP:uridine 5'-phosphotransferase (rxn00712_c0), EC 2.7.1.48
   UTP + Uridine → UDP + H+ + UMP  (cytosol)
   Genes: CDC67967.1 or CDC69299.1 or CDC68442.1

21. Uridine:phosphate alpha-D-ribosyltransferase (rxn01366_c0), EC 2.4.2.2, 2.4.2.3
   Phosphate + Uridine ⇌ Uracil + Ribose 1-phosphate  (cytosol)
   Genes: CDC68462.1

22. uracil hydro-lyase (adding D-ribose 5-phosphate;pseudouridine-5'-phosphate-forming) (rxn00776_c0), EC 3.2.-.-, 4.2.1.70
   Uracil + ribose-5-phosphate → H2O + Pseudouridine 5'-phosphate  (cytosol)
   Genes: CDC68467.1

23. deoxyuridine:orthophosphate 2-deoxy-D-ribosyltransferase (rxn01799_c0), EC 2.4.2.1, 2.4.2.23, 2.4.2.3
   Phosphate + Deoxyuridine ⇌ Uracil + deoxyribose-1-phosphate  (cytosol)
   Genes: CDC73768.1 or CDC68440.1 or CDC70260.1

24. GTP:uridine 5'-phosphotransferase (rxn00713_c0), EC 2.7.1.48
   GTP + Uridine → GDP + H+ + UMP  (cytosol)
   Genes: CDC67967.1 or CDC69299.1

25. ATP:uridine 5'-phosphotransferase (rxn00709_c0), EC 2.7.1.48
   ATP + Uridine → ADP + H+ + UMP  (cytosol)
   Genes: CDC67967.1 or CDC69299.1

26. dATP:cytidine 5'-phosphotransferase (rxn01128_c0), EC 2.7.1.48
   dATP + Cytidine ⇌ CMP + H+ + dADP  (cytosol)
   Genes: CDC67967.1 or CDC69299.1 or CDC68442.1

27. NADPH:oxidized-thioredoxin oxidoreductase (rxn05289_c0), EC 1.6.4.5, 1.8.1.9
   NADPH + H+ + trdox ⇌ NADP + trdrd  (cytosol)
   Genes: CDC68336.1

28. 2'-Deoxyuridine 5'-triphosphate:oxydized-thioredoxin 2'-oxidoreductase (rxn05235_c0), EC 1.17.4.2
   trdrd + CTP → trdox + H2O + dCTP  (cytosol)
   Genes: CDC67995.1 or CDC70687.1

29. 2'-Deoxyuridine 5'-triphosphate:oxydized-thioredoxin 2'-oxidoreductase (rxn05236_c0), EC 1.17.4.2
   UTP + trdrd → H2O + dUTP + trdox  (cytosol)
   Genes: CDC67995.1 or CDC70687.1

30. dUTP nucleotidohydrolase (rxn01519_c0), EC 3.6.1.19, 3.6.1.23
   H2O + dUTP → PPi + 2 H+ + dUMP  (cytosol)
   Genes: CDC67893.1

31. 2'-Deoxyuridine 5'-monophosphate phosphohydrolase (rxn01521_c0), EC 3.1.3.5
   H2O + dUMP → Phosphate + Deoxyuridine  (cytosol)
   Genes: CDC68150.1 or CDC72167.1

32. ATP:deoxyuridine 5'-phosphotransferase (rxn01518_c0), EC 2.7.1.21
   Deoxyuridine + ATP → ADP + H+ + dUMP  (cytosol)
   Genes: CDC69547.1

33. 5,10-Methylenetetrahydrofolate:dUMP C-methyltransferase (rxn01520_c0), EC 2.1.1.45
   5-10-Methylenetetrahydrofolate + dUMP → dTMP + Dihydrofolate  (cytosol)
   Genes: CDC69228.1

34. Thymidylate 5'-phosphohydrolase (rxn01145_c0), EC 3.1.3.35, 3.1.3.5
   dTMP + H2O → Thymidine + Phosphate  (cytosol)
   Genes: CDC68150.1 or CDC72167.1

35. ATP:thymidine 5'-phosphotransferase (rxn01143_c0), EC 2.7.1.21
   ATP + Thymidine → ADP + H+ + dTMP  (cytosol)
   Genes: CDC69547.1

36. ATP:CDP phosphotransferase (rxn00409_c0), EC 2.7.4.6
   ATP + CDP → ADP + CTP  (cytosol)

37. CTP diphosphohydrolase (diphosphate-forming) (rxn00367_c0), EC 3.6.1.-, 3.6.1.65, 3.6.1.8
   H2O + CTP → PPi + CMP + 2 H+  (cytosol)
   Genes: CDC68438.1

38. 2'-Deoxycytidine 5'-monophosphate phosphohydrolase (rxn01218_c0), EC 3.1.3.-, 3.1.3.5
   H2O + dCMP → Deoxycytidine + Phosphate  (cytosol)
   Genes: CDC68150.1 or CDC72167.1

39. Deoxycytidine aminohydrolase (rxn01800_c0), EC 3.5.4.14, 3.5.4.5
   H2O + H+ + Deoxycytidine → NH3 + Deoxyuridine  (cytosol)
   Genes: CDC73703.1

40. dCMP aminohydrolase (rxn01217_c0), EC 3.5.4.12
   H2O + H+ + dCMP → dUMP + NH3  (cytosol)
   Genes: CDC72981.1

41. (S)-Dihydroorotate amidohydrolase (rxn01465_c0), EC 3.5.2.3
   S-Dihydroorotate + H2O ⇌ N-Carbamoyl-L-aspartate + H+  (cytosol)
   Genes: CDC74201.1

42. 2',3'-Cyclic CMP 3'-nucleotidohydrolase (rxn02762_c0), EC 3.1.4.16
   2',3'-Cyclic CMP + H2O → 3'-CMP + H+  (cytosol)
   Genes: CDC70600.1

43. ATP:pseudouridine 5'-phosphotransferase (rxn02375_c0), EC 2.7.1.83
   Pseudouridine + ATP → Pseudouridine 5'-phosphate + ADP + H+  (cytosol)
   Genes: CDC68468.1

44. Cytidine-5'-monophosphate phosphohydrolase (rxn00363_c0), EC 3.1.3.5, 3.1.3.91
   H2O + CMP → Phosphate + Cytidine  (cytosol)
   Genes: CDC68150.1 or CDC72167.1

45. GTP:cytidine 5'-phosphotransferase (rxn00369_c0), EC 2.7.1.-, 2.7.1.48
   GTP + Cytidine → GDP + CMP + H+  (cytosol)
   Genes: CDC67967.1 or CDC69299.1

46. ATP:cytidine 5'-phosphotransferase (rxn00365_c0), EC 2.7.1.-, 2.7.1.213, 2.7.1.48
   ATP + Cytidine → ADP + CMP + H+  (cytosol)
   Genes: CDC67967.1 or CDC69299.1

47. UTP:cytidine 5'-phosphotransferase (rxn00368_c0), EC 2.7.1.48
   UTP + Cytidine → UDP + CMP + H+  (cytosol)
   Genes: CDC67967.1 or CDC69299.1

48. Cytidine aminohydrolase (rxn01368_c0), EC 3.5.4.5
   H2O + H+ + Cytidine → NH3 + Uridine  (cytosol)
   Genes: CDC73703.1

49. 2',3'-Cyclic UMP 3'-nucleotidohydrolase (rxn02522_c0), EC 3.1.4.16
   2',3'-Cyclic UMP + H2O → 3'-UMP + H+  (cytosol)
   Genes: CDC70600.1

50. P1,P4-bis(5'-uridyl)-tetraphosphate uridylohydrolase (rxn00714_c0), EC 3.6.1.17
   UppppU + H2O → UTP + H+ + UMP  (cytosol)
   Genes: CDC72742.1

51. Uridine triphosphate pyrophosphohydrolase (rxn00463_c0), EC 3.6.1.19, 3.6.1.8
   H2O + UTP → PPi + 2 H+ + UMP  (cytosol)
   Genes: CDC68438.1

52. UTP:L-glutamine amido-ligase (ADP-forming) (rxn00412_c0), EC 6.3.4.2
   H2O + ATP + L-Glutamine + UTP → ADP + Phosphate + L-Glutamate + CTP + 2 H+  (cytosol)
   Genes: CDC73398.1

53. UTP:ammonia ligase(ADP-forming) (rxn00410_c0), EC 6.3.4.2
   ATP + NH3 + UTP → ADP + Phosphate + CTP + 2 H+  (cytosol)
   Genes: CDC73398.1

54. hydrogen-carbonate:L-glutamine amido-ligase (ADP-forming, carbamate-phosphorylating) (rxn00414_c0), EC 6.3.5.5
   H2O + 2 ATP + L-Glutamine + H2CO3 → 2 ADP + Phosphate + L-Glutamate + 2 H+ + Carbamoylphosphate  (cytosol)
   Genes: CDC73061.1 and CDC73063.1

55. Carbamoyl-phosphate:L-aspartate carbamoyltransferase (rxn01018_c0), EC 2.1.3.2
   L-Aspartate + Carbamoylphosphate → Phosphate + H+ + N-Carbamoyl-L-aspartate  (cytosol)
   Genes: CDC74181.1 or CDC74184.1

56. (S)-dihydroorotate:NAD+ oxidoreductase (rxn01361_c0), EC 1.3.1.14, 1.3.3.2
   NAD + S-Dihydroorotate ⇌ NADH + H+ + Orotate  (cytosol)
   Genes: CDC74198.1 or CDC74195.1

57. Orotidine-5'-phosphate:diphosphate phospho-alpha-D-ribosyl-transferase (rxn01362_c0), EC 2.4.2.10
   Orotate + PRPP → PPi + H+ + Orotidylic acid  (cytosol)
   Genes: CDC74187.1

58. orotidine-5'-phosphate carboxy-lyase (UMP-forming) (rxn00710_c0), EC 4.1.1.23
   Orotidylic acid + H+ → UMP + CO2  (cytosol)
   Genes: CDC74190.1

59. 5,6-Dihydrouracil amidohydrolase (rxn01626_c0), EC 3.5.2.2
   Hydrouracil + H2O → 3-Ureidopropanoate + H+  (cytosol)
   Genes: CDC68151.1

60. 5,6-Dihydrothymine amidohydrolase (rxn02190_c0), EC 3.5.2.2
   Dihydrothymine + H2O → 3-Ureidoisobutyrate + H+  (cytosol)
   Genes: CDC68151.1

61. ATP:UDP phosphotransferase (rxn00117_c0), EC 2.7.4.6
   ATP + UDP → ADP + UTP  (cytosol)

Genes: CDC74032.1, CDC71577.1, CDC70500.1, CDC69344.1, CDC67967.1, CDC69299.1, CDC68442.1, CDC68150.1, CDC72167.1, CDC67995.1, CDC70687.1, CDC74190.1, CDC72981.1, CDC74187.1, CDC74201.1, CDC70600.1, CDC68438.1, CDC68468.1, CDC69547.1, CDC68467.1, CDC73398.1, CDC74181.1, CDC74184.1, CDC72742.1, CDC73061.1, CDC73063.1, CDC68462.1, CDC74198.1, CDC74195.1, CDC70837.1, CDC73703.1, CDC68151.1, CDC69042.1, CDC73768.1, CDC68440.1, CDC70260.1, CDC67893.1, CDC68336.1, CDC69228.1